Redox Metabolism in an organism or community that the file does not name
Subsystem of SRR9206399.asm1 (Gibbons-Lab/2021_microbiome_course_data), a genome-scale metabolic model of an organism or community that the file does not name. It holds 7 reactions and 9 genes.
The model file names no subsystems; reactions are grouped by the subsystem or pathway that their identifiers have in BiGG, VMH, KEGG or MetaCyc, so a group may be only a fragment of its pathway.

reaction | equation | compartment | EC | gene rule | PMID
ALDD1: Aldehyde dehydrogenase  formaldehyde  NAD | Formaldehyde + H2O + NAD+ -> Formate + 2 H+ + NADH | cytosol | 1.2.1.46 | k141_20_21 or k141_30_99 or (k141_20_20 and k141_20_21) | -
CYTBD2 | 2 H+ [cytosol] + Menaquinol 8 [cytosol] + 0.5 O2 [cytosol] -> H2O [cytosol] + 2 H+ [extracellular space] + Menaquinone 8 [cytosol] | several | - | k141_78_336 | -
MYCTR | 2 Mycothiol (reduced) + NADP+ <-> H+ + Mycothiol (oxidized - dimer) + NADPH | cytosol | - | k141_77_57 | -
MYCTR2 | Oxidized glutathione + 2 Mycothiol (reduced) -> 2 Reduced glutathione + Mycothiol (oxidized - dimer) | cytosol | - | k141_77_57 | -
NMO: Nitronate Monooxygenase | Ethanolamine + Reduced FMN + O2 -> Acetaldehyde + FMN C17H19N4O9P + Nitrite + 6 H+ | cytosol | - | k141_18_15 or k141_80_35 | -
CMCBTFL | Carboxymycobactin T (R=8 carbon, final carbon is carboxyl group) [cytosol] + Iron (Fe3+) [extracellular space] -> Iron(III) chelated carboxymycobactin T (R=8 carbon, final carbon is carboxyl group) [cytosol] | several | - | k141_53_60 and k141_53_61 | -
CMCBTFU | Iron(III) chelated carboxymycobactin T (R=8 carbon, final carbon is carboxyl group) -> Carboxymycobactin T (R=8 carbon, final carbon is carboxyl group) + Iron (Fe3+) + H+ | cytosol | - | k141_53_60 and k141_53_61 | -

Genes: k141_20_21, k141_30_99, k141_20_20, k141_53_60, k141_53_61, k141_78_336, k141_77_57, k141_18_15, k141_80_35